One subsystem of 1261061.4 (emmamglass/bacterialvaginosis_interactions), a genome-scale metabolic model of Gardnerella pickettii JCP7719: 6 reactions and 5 genes.
The model file names no subsystems; reactions are grouped by the subsystem or pathway that their identifiers have in BiGG, VMH, KEGG or MetaCyc, so a group may be only a fragment of its pathway.
The model names genes by KEGG entries, such as gvh:HMPREF9231_1244. These are probably homologs, not this organism's own genes.

reaction | equation | compartment | EC | gene rule | PMID
1.1.1.8-RXN | NAD + Glycerol-3-phosphate ⇌ NADH + H+ + Glycerone-phosphate | cytosol | 1.1.1.8, 1.1.1.94 | gvh:HMPREF9231_1244 | -
Glycerol-3-Phosphate Dehydrogenase (Nad(P)+)-(Nadp) | NADP + Glycerol-3-phosphate ⇌ NADPH + H+ + Glycerone-phosphate | cytosol | 1.1.1.94 | gvh:HMPREF9231_1244 | -
CTP:phosphatidate cytidyltransferase | CTP + 1,2-diacyl-sn-glycerol 3-phosphate ⇌ PPi + CDP-diacylglycerol | cytosol | 2.7.7.41 | gvg:HMPREF0421_20811 | -
CDPdiacylglycerol:sn-glycerol-3-phosphate 3-phosphatidyltransferase | Glycerol-3-phosphate + CDP-diacylglycerol ⇌ CMP + Phosphatidylglycerophosphate + H+ | cytosol | 2.7.8.5 | gvh:HMPREF9231_0710 or gvg:HMPREF0421_20870 | -
Cdp-Diacylglycerol:Phosphatidylglycerol 3-Phosphatidyltransferase | Phosphatidylglycerol + CDP-diacylglycerol ⇌ Cardiolipin + CMP + H+ | cytosol | 2.7.8.- | gvg:HMPREF0421_20814 | -
CTP:sn-glycerol-3-phosphate cytidylyltransferase | CTP + Glycerol-3-phosphate ⇌ PPi + CDPglycerol | cytosol | 2.7.7.39 | - | -

Subsystem: Glycerophospholipid metabolism